Organism: Homo sapiens
Category: Metabolite Pathway / Metabolic

Steps:
1. NADH + Dihydroxyacetone phosphate + Hydrogen Ion => NAD + Glycerol 3-phosphate; catalyst: Glycerol-3-phosphate dehydrogenase [NAD(+)], cytoplasmic (GPD1)
2. Myristoleoyl-CoA + Glycerol 3-phosphate => Coenzyme A + LPA(14:1(9Z)/0:0); catalyst: Glycerol-3-phosphate acyltransferase 1, mitochondrial (GPAM)
3. Eicosanoyl-CoA + LPA(14:1(9Z)/0:0) => Coenzyme A + PA(14:1(9Z)/20:0); catalyst: 1-acyl-sn-glycerol-3-phosphate acyltransferase alpha (AGPAT1)
4. PA(14:1(9Z)/20:0) + Water => DG(14:1(9Z)/20:0/0:0) + Phosphate; catalyst: Phosphatidate phosphatase LPIN1 (LPIN1)
5. DG(14:1(9Z)/20:0/0:0) + alpha-Linolenoyl-CoA => Coenzyme A + TG(14:1(9Z)/20:0/18:3(9Z,12Z,15Z)); catalyst: Diacylglycerol O-acyltransferase 1 (DGAT1)

Linked pathways:
Glycolysis via Dihydroxyacetone phosphate

Proteins:
Glycerol-3-phosphate acyltransferase 1, mitochondrial (GPAM, Q9HCL2); Glycerol-3-phosphate dehydrogenase [NAD(+)], cytoplasmic (GPD1, P21695); 1-acyl-sn-glycerol-3-phosphate acyltransferase alpha (AGPAT1, Q99943); Diacylglycerol O-acyltransferase 1 (DGAT1, O75907); Phosphatidate phosphatase LPIN1 (LPIN1, Q14693)

Metabolites:
Coenzyme A; DG(14:1(9Z)/20:0/0:0); Dihydroxyacetone phosphate; Eicosanoyl-CoA; Glycerol 3-phosphate; Hydrogen Ion; LPA(14:1(9Z)/0:0); Myristoleoyl-CoA; NAD; NADH; PA(14:1(9Z)/20:0); Phosphate; TG(14:1(9Z)/20:0/18:3(9Z,12Z,15Z)); Water; alpha-Linolenoyl-CoA

Description:
A triglyceride (TG, triacylglycerol, TAG, or triacylglyceride) is an ester derived from glycerol and three fatty acids. Triglycerides are the main constituents of body fat in humans and other animals, as well as vegetable fat. They are also present in the blood to enable the bidirectional transference of adipose fat and blood glucose from the liver, and are a major component of human skin oils. (Wikipedia) De novo biosynthesis of triglycerides is also known as the phosphatidic acid pathway, and it is mainly associated with the liver and adipose tissue. All membrane-localized enzymes are coloured dark green in the image. First, dihydroxyacetone phosphate (or glycerone phosphate) from glycolysis is used by the cytosolic enzyme glycerol-3-phosphate dehydrogenase [NAD(+)] to synthesize sn-glycerol 3-phosphate. Second, the mitochondrial outer membrane enzyme glycerol-3-phosphate acyltransferase esterifies an acyl-group to the sn-1 position of sn-glycerol 3-phosphate to form 1-acyl-sn-glycerol 3-phosphate (lysophosphatidic acid or LPA). The next three steps are localized to the endoplasmic reticulum membrane. The enzyme 1-acyl-sn-glycerol-3-phosphate acyltransferase converts LPA into phosphatidic acid (1,2-diacyl-sn-glycerol 3-phosphate) by esterifying an acyl-group to the sn-2 position of the glycerol backbone. Next, magnesium-dependent phosphatidate phosphatase catalyzes the conversion of phosphatidic acid into diacylglycerol. Last, the enzyme diacylglycerol O-acyltransferase synthesizes triacylglycerol from diacylglycerol and a fatty acyl-CoA.

References:
PMID 18238778, PMID 21873652, PMID 16214399, PMID 8944226, PMID 24549054, PMID 7772607, PMID 14702039, PMID 17974005

Pathway: De Novo Triacylglycerol Biosynthesis TG(14:1(9Z)/20:0/18:3(9Z,12Z,15Z)) (SMP0020733, PW021608)